AGORA2 Lactobacillus rhamnosus ATCC 21052: Pyrimidine catabolism
Organism: Lactobacillus rhamnosus ATCC 21052
8 reactions and 12 genes.
Reactions are grouped by the subsystem they have in other AGORA2 strains.

1. ATP:2-deoxy-5-hydroxymethylcytidine-5-diphosphate phosphotransferase (2DOHMC5DPT)
   2-Deoxy-5-hydroxymethylcytidine-5-diphosphate + ATP <-> 2-Deoxy-5-hydroxymethylcytidine-5-triphosphate + ADP  (cytoplasm)
   Genes: WP_005685480.1

2. dCMP deaminase irreversible (DCMPDAi)
   dCMP + H2O + H+ -> dUMP + Ammonium  (cytoplasm)
   Genes: HMPREF0541_RS10265

3. dCTP aminohydrolase (dUMP-forming) (DCTPAH)
   dCTP + 2 H2O -> dUMP + Ammonium + Diphosphate  (cytoplasm)
   Genes: HMPREF0541_RS06220 or WP_005687660.1

4. Deoxycytidine Deaminase (DCYTD), EC 3.5.4.5
   Deoxycytidine + H2O + H+ -> Deoxyuridine + Ammonium  (cytoplasm)
   Genes: HMPREF0541_RS06220 or WP_005687660.1 or HMPREF0541_RS06700

5. DUTP Diphosphatase (DUTPDP), EC 3.6.1.-, 3.6.1.23, 3.6.1.9
   dUTP + H2O -> dUMP + H+ + Diphosphate  (cytoplasm)
   Genes: HMPREF0541_RS00150 or WP_005713280.1 or HMPREF0541_RS01120

6. Cytidine Deaminase (CYTD), EC 3.5.4.5
   Cytidine + H2O + H+ -> Ammonium + Uridine  (cytoplasm)
   Genes: HMPREF0541_RS06220 or WP_005687660.1 or HMPREF0541_RS06700

7. Pyrimidine-Nucleoside Phosphorylase (Uracil) (PYNP2r), EC 2.4.2.2, 2.4.2.3
   phosphate + Uridine <-> alpha-D-Ribose 1-phosphate + uracil  (cytoplasm)
   Genes: HMPREF0541_RS01390 or WP_005684669.1 or WP_005709730.1 or HMPREF0541_RS12500

8. pyrimidine nucleoside phosphorylase cytosine (PYNP1r), EC 2.4.2.2
   cytosine + alpha-D-Ribose 1-phosphate <-> Cytidine + phosphate  (cytoplasm)
   Genes: WP_005684669.1 or HMPREF0541_RS01390